AGORA2 Salmonella enterica subsp enterica serovar Enteritidis str CVM 69 4941: Urea cycle
Organism: Salmonella enterica subsp enterica serovar Enteritidis str CVM 69 4941
7 reactions and 10 genes.

1. N-acetylglutamate synthase (ACGS), EC 2.3.1.1
   Acetyl-CoA + L-glutamate -> N-acetyl-L-glutamate(2-) + CoA + H+  (cytosol)
   Genes: 930768.3.4601_1.peg

2. Acetylornithine deacetylase, reversible (ACODAr), EC 3.5.1.14, 3.5.1.16
   N(2)-acetyl-L-ornithine + H2O <-> Acetate + Ornithine  (cytosol)
   Genes: 930768.3.2273_8.peg or 930768.3.3063_10.peg or 930768.3.4382_14.peg

3. ornithine carbamoyltransferase (OCBT), EC 2.1.3.3
   Carbamoyl phosphate + Ornithine <-> L-citrulline + H+ + phosphate  (cytosol)
   Genes: 930768.3.2834_21.peg or 930768.3.2840_21.peg

4. Ornithine Decarboxylase (ORNDC), EC 4.1.1.17
   H+ + Ornithine -> CO2 + Putrescine  (cytosol)
   Genes: SEEE4941_RS43865 or SEEE4941_RS41540

5. Spermidine Synthase (SPMS), EC 2.5.1.16
   S-Adenosylmethioninamine + Putrescine -> 5-Methylthioadenosine + H+ + Spermidine  (cytosol)
   Genes: SEEE4941_RS30025

6. N-acetyl-g-glutamyl-phosphate reductase (AGPR), EC 1.2.1.38
   2-acetamido-5-oxopentanoate + NADP+ + phosphate <-> N-acetyl-L-gamma-glutamyl phosphate(3-) + H+ + NADPH  (cytosol)
   Genes: 930768.3.3784.peg

7. L-Glutamate 5-Semialdehyde Dehydratase (Spontaneous) (G5SADs)
   L-Glutamate 5-semialdehyde -> 1-Pyrroline-5-carboxylate + H2O + H+  (cytosol)